One subsystem of Path2Models BMID000000141471, a genome-scale metabolic model of Streptococcus pseudopneumoniae (strain IS7493): 2 reactions and 4 genes.
The model assigns no subsystems; reactions are grouped by the KEGG pathway of their KEGG reaction, so a group may be only a fragment of its pathway. Arrows are two-way because the pipeline did not curate directions.

- H(+) + NADH(2-) + trans-3-Chloroallyl aldehyde <=> 3-chloroprop-2-en-1-ol + NAD(+) in the intracellular. trans-3-Chloro-2-propene-1-ol:NAD+ oxidoreductase (EC 1.1.1.1), encoded by adhP or SPPN_RS09355 or adhE or SPPN_RS10370. KEGG R05233.
- H(+) + NADH(2-) + cis-3-Chloroallyl aldehyde <=> cis-3-chloroprop-2-en-1-ol + NAD(+) in the intracellular. cis-3-chloro-2-propene-1-ol:NAD+ oxidoreductase (EC 1.1.1.1), encoded by adhP or SPPN_RS09355 or adhE or SPPN_RS10370. KEGG R05234.

Genes: adhP, SPPN_RS09355, adhE, SPPN_RS10370

Subsystem: Chloroalkane and chloroalkene degradation